Transport in an organism or community that the file does not name
Subsystem of Skeletal Muscle ['T3(81363)'] (ACabbia/tissueModels-distance), a genome-scale metabolic model of an organism or community that the file does not name. It holds 52 reactions and 22 genes.
The model file names no subsystems; reactions are grouped by the subsystem or pathway that their identifiers have in BiGG, VMH, KEGG or MetaCyc, so a group may be only a fragment of its pathway.

- L-arabinitol [cytoplasm] → L-arabinitol [extracellular space]. L-arabinitol transport via passive diffusion, no gene assigned.
- L-argininium(1+) [extracellular space] → L-argininium(1+) [cytoplasm]. L-arginine transport via diffusion (extracellular to cytosol), encoded by HGNC:11057 or HGNC:11060 or HGNC:11061 or HGNC:14679.
- coenzyme A(4-) [cytoplasm] ⇌ coenzyme A(4-) [mitochondrion]. CoA transporter, encoded by HGNC:10986.
- formate [mitochondrion] ⇌ formate [cytoplasm]. formate mitochondrial transport, no gene assigned.
- palmitoleate [extracellular space] ⇌ palmitoleate [cytoplasm]. fatty acid transport via diffusion, encoded by HGNC:10996.
- L-isoleucine [cytoplasm] ⇌ L-isoleucine [mitochondrion]. Isoleucine mitochondrial transport, no gene assigned.
- L-lysinium(1+) [extracellular space] → L-lysinium(1+) [cytoplasm]. L-lysine transport via diffusion (extracellular to cytosol), encoded by HGNC:11057 or HGNC:11060 or HGNC:11061 or HGNC:14679.
- ornithine [extracellular space] → ornithine [cytoplasm]. ornithine transport via diffusion (extracellular to cytosol), encoded by HGNC:11057 or HGNC:11060 or HGNC:11061.
- fumarate(2-) [cytoplasm] + succinate(2-) [mitochondrion] ⇌ fumarate(2-) [mitochondrion] + succinate(2-) [cytoplasm]. Mitochondrial Carrier (MC) TCDB:2.A.29.2.2, no gene assigned.
- succinate(2-) [peroxisome] ⇌ succinate(2-) [cytoplasm]. transport of succinate by diffusion, no gene assigned.
- ammonium [cytoplasm] ⇌ ammonium [mitochondrion]. Free diffusion, no gene assigned.
- isocitrate(3-) [mitochondrion] + (S)-malate(2-) [cytoplasm] ⇌ isocitrate(3-) [cytoplasm] + (S)-malate(2-) [mitochondrion]. Mitochondrial Carrier (MC) TCDB:2.A.29.7.2, encoded by HGNC:10979.
- folic acid [extracellular space] → folic acid [cytoplasm]. folate transport by folate receptors, encoded by HGNC:3791 or HGNC:3793 or HGNC:3795.
- folic acid [extracellular space] + hydroxide ion [cytoplasm] ⇌ folic acid [cytoplasm] + hydroxide ion [extracellular space]. folate transport via anion exchange, no gene assigned.
- 5-methyltetrahydrofolate(2-) [extracellular space] + hydroxide ion [cytoplasm] ⇌ 5-methyltetrahydrofolate(2-) [cytoplasm] + hydroxide ion [extracellular space]. 5-methyltetrahydrofolate transport via anion exchange, no gene assigned.
- propionyl-CoA(4-) [cytoplasm] ⇌ propionyl-CoA(4-) [mitochondrion]. Postulated transport reaction, no gene assigned.
- glutathionate(1-) [cytoplasm] → glutathionate(1-) [extracellular space]. Utilized transport, no gene assigned.
- D-glucopyranose 6-phosphate(2-) [cytoplasm] + hydrogenphosphate [endoplasmic reticulum] → D-glucopyranose 6-phosphate(2-) [endoplasmic reticulum] + hydrogenphosphate [cytoplasm]. Major Facilitator(MFS) TCDB:2.A.1.4.5, encoded by HGNC:4061.
- ATP(4-) [cytoplasm] + water [cytoplasm] + palmitoyl-CoA(4-) [cytoplasm] → ADP(3-) [cytoplasm] + proton [cytoplasm] + hydrogenphosphate [cytoplasm] + palmitoyl-CoA(4-) [peroxisome]. transport of palmitoylcoa into peroxisomes, encoded by HGNC:61.
- O-acetyl-L-carnitine [peroxisome] ⇌ O-acetyl-L-carnitine [cytoplasm]. transport of acetylcarnitine from peroxisomes to cytosol, encoded by HGNC:1421.
- O-acetyl-L-carnitine [cytoplasm] + (R)-carnitine [mitochondrion] → O-acetyl-L-carnitine [mitochondrion] + (R)-carnitine [cytoplasm]. Mitochondrial Carrier (MC) TCDB:2.A.29.8.3, encoded by HGNC:1421.
- (R)-carnitine [cytoplasm] + O-palmitoleoylcarnitine [mitochondrion] ⇌ (R)-carnitine [mitochondrion] + O-palmitoleoylcarnitine [cytoplasm]. Facilitated diffusion, no gene assigned.
- (R)-carnitine [mitochondrion] + (R)-oleoylcarnitine [cytoplasm] → (R)-carnitine [cytoplasm] + (R)-oleoylcarnitine [mitochondrion]. Mitochondrial Carrier (MC) TCDB:2.A.29.8.3, encoded by HGNC:1421.
- (R)-carnitine [cytoplasm] ⇌ (R)-carnitine [peroxisome]. reversible transport of  L-Carnitine in peroxisome, no gene assigned.
- hexadecanedioic acid [cytoplasm] ⇌ hexadecanedioic acid [endoplasmic reticulum]. transport of hexadecanedioc acid by diffusion, no gene assigned.
- ATP(4-) [cytoplasm] + coenzyme A(4-) [cytoplasm] + trans-vaccenate [extracellular space] → AMP(2-) [cytoplasm] + (11E)-octadecenoyl-CoA(4-) [cytoplasm] + diphosphate(3-) [cytoplasm]. uptake of vaccenic acid by cells, encoded by HGNC:10995 or HGNC:10996 or HGNC:10997 or HGNC:10998 or HGNC:11000.
- folic acid [extracellular space] + proton [extracellular space] → folic acid [cytoplasm] + proton [cytoplasm]. folate uptake into the enterocytes, encoded by HGNC:30521.
- palmitoyl-CoA(4-) [cytoplasm] ⇌ palmitoyl-CoA(4-) [endoplasmic reticulum]. transport of palmitoyl coA into the enterocytes, encoded by HGNC:3555.
- triglyceride [cytoplasm] → triglyceride [extracellular space]. TAGHSTDe, no gene assigned.
- glycerone phosphate(2-) [mitochondrion] → glycerone phosphate(2-) [cytoplasm]. transport of DHAP into cytosol, no gene assigned.
- iron(3+) [cytoplasm] → iron(3+) [extracellular space]. transport of ferrous iron into blood, encoded by HGNC:10909.
- sn-glycerol 3-phosphate(2-) [mitochondrion] ⇌ sn-glycerol 3-phosphate(2-) [cytoplasm]. glycerol-3-phopshate transport, cytoplasm, no gene assigned.
- sn-glycerol 3-phosphate(2-) [extracellular space] ⇌ sn-glycerol 3-phosphate(2-) [cytoplasm]. glycerol 3-phosphate transport, no gene assigned.
- glycerol [extracellular space] ⇌ glycerol [cytoplasm]. difussion of glycerol accross the brush border membrane, no gene assigned.
- ferroheme b [cytoplasm] → ferroheme b [extracellular space]. release of heme into the blood, no gene assigned.
- 1,4-butanediammonium [extracellular space] ⇌ 1,4-butanediammonium [cytoplasm]. diffusion of putriscine into the endothelial cells, no gene assigned.
- spermidine(3+) [extracellular space] ⇌ spermidine(3+) [cytoplasm]. SPMTDe, no gene assigned.
- dCMP(2-) [extracellular space] ⇌ dCMP(2-) [cytoplasm]. dCMP transport, no gene assigned.
- arachidate [extracellular space] + ATP(4-) [cytoplasm] + coenzyme A(4-) [cytoplasm] → AMP(2-) [cytoplasm] + icosanoyl-CoA [cytoplasm] + diphosphate(3-) [cytoplasm]. arachidate transport, encoded by HGNC:10995 or HGNC:10996 or HGNC:10997 or HGNC:10998.
- L-cysteine [extracellular space] + sodium(1+) [extracellular space] ⇌ L-cysteine [cytoplasm] + sodium(1+) [cytoplasm]. cysteine transport by SNAT4, encoded by HGNC:14679.
- L-methionine [extracellular space] + sodium(1+) [extracellular space] ⇌ L-methionine [cytoplasm] + sodium(1+) [cytoplasm]. methionine transport by B0AT2, encoded by HGNC:14679.
- palmitate [extracellular space] → palmitate [cytoplasm]. hexadecanoate transport by FAT, encoded by HGNC:1663 or HGNC:4433.
- lignocerate [extracellular space] → lignocerate [cytoplasm]. lignocerate transport by FAT, encoded by HGNC:1663 or HGNC:4433.
- stearate [extracellular space] → stearate [cytoplasm]. octadecanoate tranport by FAT, encoded by HGNC:1663 or HGNC:4433.
- ATP(4-) [cytoplasm] + coenzyme A(4-) [cytoplasm] + stearate [extracellular space] → AMP(2-) [cytoplasm] + diphosphate(3-) [cytoplasm] + stearoyl-CoA(4-) [cytoplasm]. stearate transport, encoded by HGNC:10995 or HGNC:10996 or HGNC:10997 or HGNC:10998 or HGNC:11000.
- ATP(4-) [cytoplasm] + coenzyme A(4-) [cytoplasm] + oleate [extracellular space] → AMP(2-) [cytoplasm] + oleoyl-CoA(4-) [cytoplasm] + diphosphate(3-) [cytoplasm]. octadecenoate transport, encoded by HGNC:10995 or HGNC:10998.
- ATP(4-) [cytoplasm] + coenzyme A(4-) [cytoplasm] + myristate [extracellular space] → AMP(2-) [cytoplasm] + diphosphate(3-) [cytoplasm] + myristoyl-CoA(4-) [cytoplasm]. myristate transport, encoded by HGNC:10996 or HGNC:10997 or HGNC:10998.
- hydrogen peroxide [endoplasmic reticulum] ⇌ hydrogen peroxide [cytoplasm]. H2O2itr, no gene assigned.
- hexanoate [extracellular space] ⇌ hexanoate [cytoplasm]. hexanoate transport via diffusion, no gene assigned.
- O-hexanoylcarnitine [cytoplasm] → O-hexanoylcarnitine [mitochondrion]. C160 transport into the mitochondria, encoded by HGNC:1421.
- O-decanoylcarnitine [cytoplasm] → O-decanoylcarnitine [mitochondrion]. C160 transport into the mitochondria, encoded by HGNC:1421.
- O-lauroyl-L-carnitine [cytoplasm] → O-lauroyl-L-carnitine [mitochondrion]. transport into the mitochondria (carnitine), encoded by HGNC:1421.